A KEGG organism pathway
Organism: Mycobacterium tuberculosis variant africanum (Prokaryotes > Bacteria > Actinomycetota > Mycobacterium)
The steps and any description are KEGG's general ones. This genome's genes are matched to them by orthology.

[Interactions and regulation (reference wiring, genes placed by orthology)]
narL represses expression of frdA, frdB, frdC and frdD.
narL induces expression of narG, narH, narJ and narI.
Orthophosphate is linked to senX3 (relation type not given).
senX3 activates regX3 by phosphorylation.
regX3 induces expression of pstS3/pstS2/pstS1 and senX3.
Potassium cation activates kdpD.
kdpD activates kdpE by phosphorylation.
kdpE induces expression of kdpA, kdpB and kdpC.
mprB activates mprA by phosphorylation.
mprA induces expression of pepD.
CO is linked to MAF_20420 [dosT] and devS (relation type not given).
devS activates devR by phosphorylation.
MAF_20420 [dosT] activates devR by phosphorylation.
Nitric oxide is linked to MAF_20420 [dosT] and devS (relation type not given).
Oxygen is linked to prrB (relation type not given).
prrB activates prrA by phosphorylation.
trcS activates trcR by phosphorylation.
mtrB activates mtrA by phosphorylation.
mtrA induces expression of dnaA.
glnD activates glnB.

[Genes]
senX3 (MAF_04940): putative two component sensor histidine kinase SENX3 [K07768; EC 2.7.13.3]
regX3 (MAF_04950): two component sensory transduction protein REGX3 (transcriptional regulatory protein) (probably LUXR-family) [K07776]
pstS3 (MAF_09370): periplasmic phosphate-binding lipoprotein PSTS3 [K02040]
pstS2 (MAF_09410): periplasmic phosphate-binding lipoprotein PSTS2 [K02040]
pstS1 (MAF_09430): periplasmic phosphate-binding lipoprotein PSTS1 [K02040]
htrA (MAF_12420): putative serine protease HTRA (DEGP protein) [K04771; EC 3.4.21.107]
kdpD (MAF_10380): putative sensor protein KDPD [K07646; EC 2.7.13.3]
kdpE (MAF_10370): putative transcriptional regulatory protein KDPE [K07667]
kdpA (MAF_10400): putative potassium-transporting ATPase A chain KDPA (potassium-translocating ATPase A chain) [K01546]
kdpB (MAF_10410): putative potassium-transporting P-type ATPase B chain KDPB (potassium-translocating ATPase B chain) [K01547; EC 7.2.2.6]
kdpC (MAF_10420): putative potassium-transporting ATPase C chain KDPC (potassium-translocating ATPase C chain) [K01548]
MAF_14780: putative unidentified antibiotic-transport integral membrane ABC transporter [K02259; EC 1.17.99.9]
mprB (MAF_09920): putative two component sensor kinase MPRB [K07653; EC 2.7.13.3]
mprA (MAF_09910): mycobacterial persistence regulator MRPA (two component response transcriptional regulatory protein) [K07669]
pepD (MAF_09930): putative serine protease PEPD (serine proteinase) (MTB32B) [K08372; EC 3.4.21.-]
mtrB (MAF_32560): two component sensory transduction histidine kinase MTRB [K07654; EC 2.7.13.3]
mtrA (MAF_32570): two component sensory transduction transcriptional regulatory protein MTRA [K07670]
dnaA (MAF_00010): chromosomal replication initiator protein DnaA [K02313]
prrB (MAF_09110): two component sensor histidine kinase PRRB [K07655; EC 2.7.13.3]
prrA (MAF_09120): two component response transcriptional regulatory protein PRRA [K07671]
trcS (MAF_10430): two component sensor histidine kinase TRCS [K07656; EC 2.7.13.3]
trcR (MAF_10440): two component transcriptional regulator TRCR [K07672]
lpqR (MAF_08470): putative conserved lipoprotein LPQR [K08641; EC 3.4.13.22]
citE (MAF_25130): putative citrate (Pro-3S)-lyase (beta subunit) CITE (citrase) [K01644; EC 4.1.3.34]
MAF_30820: conserved hypothetical protein [K01644; EC 4.1.3.34]
mez (MAF_23450): putative [NAD] dependent malate oxidoreductase MEZ (malic enzyme) [K00027; EC 1.1.1.38]
narL (MAF_08530): putative nitrate/nitrite response transcriptional regulatory protein NARL [K07684]
narG (MAF_11790): putative respiratory nitrate reductase (alpha chain) NARG [K00370; EC 1.7.5.1, 1.7.99.-]
narH (MAF_11800): putative respiratory nitrate reductase (beta chain) NARH [K00371; EC 1.7.5.1, 1.7.99.-]
narI (MAF_11820): putative respiratory nitrate reductase (gamma chain) NARI [K00374; EC 1.7.5.1, 1.7.99.-]
narJ (MAF_11810): putative respiratory nitrate reductase (delta chain) NARJ [K00373]
frdA (MAF_15780): putative fumarate reductase [flavoprotein subunit] FRDA (fumarate dehydrogenase) [K00244; EC 1.3.5.1]
frdB (MAF_15790): putative fumarate reductase [iron-sulfur subunit] FRDB (fumarate dehydrogenase) [K00245; EC 1.3.5.1]
frdC (MAF_15800): putative fumarate reductase [membrane anchor subunit] FRDC (FUMARATE dehydrogenase) [K00246]
frdD (MAF_15810): putative fumarate reductase [membrane anchor subunit] FRDD (fumarate dehydrogenase) [K00247]
devS (MAF_31400): two component sensor histidine kinase DEVS [K07682; EC 2.7.13.3]
MAF_20420: putative histidine kinase response regulator [K27105; EC 2.7.13.3]
devR (MAF_31410): two component transcriptional regulatory protein DEVR (probably LUXR/UHPA-family) [K07695]
MAF_36660: conserved hypothetical protein [K02283; EC 7.4.2.8]
MAF_36650: putative conserved transmembrane protein [K12510]
glnD (MAF_29220): putative [protein-PII] uridylyltransferase GLND (PII uridylyl-transferase) [K00990; EC 2.7.7.59]
glnB (MAF_29230): putative nitrogen regulatory protein P-II GLNB [K04751]
glnA3 (MAF_19000): putative Glutamine synthetase GLNA3 (Glutamine synthase) [K01915; EC 6.3.1.2]
glnA1 (MAF_22320): Glutamine synthetase GLNA1 (Glutamine synthase) [K01915; EC 6.3.1.2]
glnA2 (MAF_22340): putative Glutamine synthetase GLNA2 (Glutamine synthase) [K01915; EC 6.3.1.2]
glnA4 (MAF_28650): putative glutamine synthetase GLNA4 (glutamine synthase) [K01915; EC 6.3.1.2]
fadA2 (MAF_02440): putative acetyl-CoA acyltransferase fada2 (3-ketoacyl-CoA thiolase) (beta-ketothiolase) [K00626; EC 2.3.1.9]
fadA (MAF_08680): putative acyl-CoA thiolase FADA [K00626; EC 2.3.1.9]
fadA3 (MAF_10870): putative beta-ketoacyl CoA thiolase FADA3 [K00626; EC 2.3.1.9]
MAF_09230: putative lipid carrier protein or keto acyl-CoA thiolase [K00626; EC 2.3.1.9]
fadA4 (MAF_13470): putative acetyl-CoA acetyltransferase FADA4 (acetoacetyl-CoA thiolase) [K00626; EC 2.3.1.9]
MAF_18890: conserved hypothetical protein [K00626; EC 2.3.1.9]
fadA5 (MAF_35580): putative acetyl-CoA acetyltransferase FADA5 (acetoacetyl-CoA thiolase) [K00626; EC 2.3.1.9]
fadA6 (MAF_35680): putative acetyl-CoA acetyltransferase FADA6 (acetoacetyl-CoA thiolase) [K00626; EC 2.3.1.9]
ltp3 (MAF_35350): putative lipid carrier protein or keto acyl-CoA thiolase LTP3 [K00626; EC 2.3.1.9]
dctA (MAF_24600): putative C4-dicarboxylate-transport transmembrane protein DCTA [K11103]
MAF_36830: putative transcriptional regulatory protein (probably CRP/FNR-family) [K10914]
cydA (MAF_16350): putative integral membrane cytochrome D ubiquinol oxidase (subunit I) cydA (cytochrome BD-I oxidase subunit I) [K00425; EC 7.1.1.7]
cydB (MAF_16340): putative integral membrane cytochrome D ubiquinol oxidase (subunit II) cydB (cytochrome BD-I oxidase subunit II) [K00426; EC 7.1.1.7]
ptpA (MAF_22450): phosphotyrosine protein phosphatase PTPA (protein-tyrosine-phosphatase) [K25307; EC 3.1.3.48]
celA1 (MAF_00620): putative cellulase CelA1 (endoglucanase) (endo-1,4-beta-glucanase) [K01179; EC 3.2.1.4]
celA2a (MAF_11040): putative cellulase CELA2A (endo-1,4-beta-glucanase) [K01179; EC 3.2.1.4]
celA2b (MAF_11050): putative cellulase CELA2B (endo-1,4-beta-glucanase) [K01179; EC 3.2.1.4]

The pathway described above: Two-component system - Mycobacterium tuberculosis variant africanum
KEGG pathway maf02020
Class: Environmental Information Processing > Signal transduction
